One subsystem of Lactobacillus harbinensis DSM 16991 (Tjmoutinho/Lactobacillus), a genome-scale metabolic model of Schleiferilactobacillus harbinensis DSM 16991: 49 reactions and 37 genes.
The model file names no subsystems; reactions are grouped by the subsystem or pathway that their identifiers have in BiGG, VMH, KEGG or MetaCyc, so a group may be only a fragment of its pathway.

1. ATP phosphohydrolase (protein-secreting), EC 3.6.1.15, 3.6.1.3, 3.6.1.5
   H2O + ATP -> ADP + Phosphate + H+  (cytosol)
   Genes: 1122147_._4_._peg_._1207 or 1122147_._4_._peg_._382

2. guanosine-3',5'-bis(diphosphate) 3'-diphosphohydrolase, EC 3.1.7.2
   H2O + Guanosine 3',5'-bis(diphosphate) -> PPi + GDP  (cytosol)
   Genes: 1122147_._4_._peg_._3106

3. ATP:AMP phosphotransferase, EC 2.7.4.3
   ATP + AMP + H+ <-> 2 ADP  (cytosol)
   Genes: 1122147_._4_._peg_._1449

4. 2'-Deoxyguanosine 5'-triphosphate:oxydized-thioredoxin 2'-oxidoreductase, EC 1.17.4.2
   GTP + trdrd -> H2O + dGTP + trdox  (cytosol)
   Genes: 1122147_._4_._peg_._1658

5. ATP:deoxyguanosine 5'-phosphotransferase, EC 2.7.1.113
   ATP + Deoxyguanosine <-> ADP + H+ + dGMP  (cytosol)
   Genes: ((1122147_._4_._peg_._1878 or 1122147_._4_._peg_._2896) and (1122147_._4_._peg_._1878 or 1122147_._4_._peg_._2896)) or (1122147_._4_._peg_._1878 or 1122147_._4_._peg_._2896)

6. ATP:(d)GMP phosphotransferase, EC 2.7.4.12, 2.7.4.8
   ATP + H+ + dGMP <-> ADP + dGDP  (cytosol)
   Genes: 1122147_._4_._peg_._2870 or 1122147_._4_._peg_._2870

7. 5-phosphoribosylamine:diphosphate phospho-alpha-D-ribosyltransferase (glutamate-amidating), EC 2.4.2.14
   H2O + L-Glutamine + PRPP -> PPi + L-Glutamate + H+ + 5-Phosphoribosylamine  (cytosol)
   Genes: 1122147_._4_._peg_._666

8. 5-Phospho-D-ribosylamine:glycine ligase (ADP-forming), EC 6.3.4.13
   ATP + Glycine + 5-Phosphoribosylamine -> ADP + Phosphate + H+ + GAR  (cytosol)
   Genes: 1122147_._4_._peg_._672

9. 10-Formyltetrahydrofolate:5'-phosphoribosylglycinamide formyltransferase, EC 2.1.2.2
   10-Formyltetrahydrofolate + GAR <-> H+ + Tetrahydrofolate + N-Formyl-GAR  (cytosol)
   Genes: 1122147_._4_._peg_._668 or 1122147_._4_._peg_._668

10. 10-Formyltetrahydrofolate:5'-phosphoribosyl-5-amino-4-imidazolecarboxamide formyltransferase, EC 2.1.2.3
   10-Formyltetrahydrofolate + AICAR <-> Tetrahydrofolate + FAICAR  (cytosol)
   Genes: 1122147_._4_._peg_._669 and 1122147_._4_._peg_._669

11. IMP 1,2-hydrolase (decyclizing), EC 2.1.2.3, 3.5.4.10
   H2O + IMP <-> FAICAR  (cytosol)
   Genes: 1122147_._4_._peg_._669 and 1122147_._4_._peg_._669

12. 5'-Phosphoribosylformylglycinamide:L-glutamine amido-ligase (ADP-forming), EC 6.3.5.3
   H2O + ATP + L-Glutamine + N-Formyl-GAR -> ADP + Phosphate + L-Glutamate + H+ + 5'-Phosphoribosylformylglycinamidine  (cytosol)
   Genes: 1122147_._4_._peg_._663 and 1122147_._4_._peg_._664 and 1122147_._4_._peg_._665

13. 2-(Formamido)-N1-(5-phosphoribosyl)acetamidine cyclo-ligase (ADP-forming), EC 6.3.3.1
   ATP + 5'-Phosphoribosylformylglycinamidine <-> ADP + Phosphate + H+ + AIR  (cytosol)
   Genes: 1122147_._4_._peg_._667 or 1122147_._4_._peg_._667

14. guanosine:phosphate alpha-D-ribosyltransferase, EC 2.4.2.1, 2.4.2.15
   Phosphate + Guanosine <-> Guanine + Ribose 1-phosphate  (cytosol)
   Genes: 1122147_._4_._peg_._1758

15. GMP:diphosphate 5-phospho-alpha-D-ribosyltransferase, EC 2.4.2.22, 2.4.2.7, 2.4.2.8
   PRPP + Guanine -> PPi + H+ + GMP  (cytosol)
   Genes: 1122147_._4_._peg_._39

16. inosine-5'-phosphate:NADP+ oxidoreductase (aminating), EC 1.6.6.8, 1.7.1.7
   NADPH + 2 H+ + GMP -> NADP + NH3 + IMP  (cytosol)
   Genes: 1122147_._4_._peg_._1553

17. IMP:L-aspartate ligase (GDP-forming), EC 6.3.4.4
   GTP + L-Aspartate + IMP -> Phosphate + GDP + 2 H+ + Adenylosuccinate  (cytosol)
   Genes: 1122147_._4_._peg_._2257

18. N6-(1,2-dicarboxyethyl)AMP AMP-lyase (fumarate-forming), EC 4.3.2.2
   Adenylosuccinate <-> AMP + Fumarate  (cytosol)
   Genes: 1122147_._4_._peg_._95 or 1122147_._4_._peg_._95

19. 1-(5'-Phosphoribosyl)-5-amino-4-(N-succinocarboxamide)-imidazole AMP-lyase, EC 4.3.2.2
   SAICAR <-> H+ + Fumarate + AICAR  (cytosol)
   Genes: 1122147_._4_._peg_._95 or 1122147_._4_._peg_._95

20. IMP:NAD+ oxidoreductase, EC 1.1.1.205
   H2O + NAD + IMP <-> NADH + H+ + XMP  (cytosol)
   Genes: 1122147_._4_._peg_._568

21. ATP:GMP phosphotransferase, EC 2.7.4.8
   ATP + H+ + GMP <-> ADP + GDP  (cytosol)
   Genes: 1122147_._4_._peg_._2870 or 1122147_._4_._peg_._2870

22. Deoxyguanosine:orthophosphate ribosyltransferase, EC 2.4.2.1, 2.4.2.4
   Phosphate + Deoxyguanosine <-> Guanine + deoxyribose-1-phosphate  (cytosol)
   Genes: 1122147_._4_._peg_._1758

23. Guanine aminohydrolase, EC 3.5.4.3
   H2O + H+ + Guanine -> NH3 + XAN  (cytosol)
   Genes: 1122147_._4_._peg_._2090 or 1122147_._4_._peg_._1790

24. XMP:pyrophosphate phosphoribosyltransferase, EC 2.4.2.22, 2.4.2.8
   PRPP + XAN -> PPi + H+ + XMP  (cytosol)
   Genes: 1122147_._4_._peg_._39 or 1122147_._4_._peg_._98

25. Xanthosine:orthophosphate ribosyltransferase, EC 2.4.2.-, 2.4.2.1
   Phosphate + Xanthosine <-> XAN + Ribose 1-phosphate  (cytosol)
   Genes: 1122147_._4_._peg_._1758

26. inosine:phosphate alpha-D-ribosyltransferase, EC 2.4.2.1, 2.4.2.15
   Phosphate + Inosine <-> HYXN + Ribose 1-phosphate  (cytosol)
   Genes: 1122147_._4_._peg_._1758

27. IMP:diphosphate phospho-D-ribosyltransferase, EC 2.4.2.8
   PRPP + HYXN -> PPi + H+ + IMP  (cytosol)
   Genes: 1122147_._4_._peg_._39

28. Deoxyinosine:orthophosphate ribosyltransferase, EC 2.4.2.1, 2.4.2.4
   Phosphate + Deoxyinosine <-> HYXN + deoxyribose-1-phosphate  (cytosol)
   Genes: 1122147_._4_._peg_._1758

29. Deoxyadenosine:orthophosphate ribosyltransferase, EC 2.4.2.1
   Phosphate + Deoxyadenosine <-> Adenine + deoxyribose-1-phosphate  (cytosol)
   Genes: 1122147_._4_._peg_._1758

30. Adenine aminohydrolase, EC 3.5.4.2
   H2O + H+ + Adenine -> NH3 + HYXN  (cytosol)
   Genes: 1122147_._4_._peg_._2380

31. AMP:diphosphate phospho-D-ribosyltransferase, EC 2.4.2.7, 2.4.2.8
   PRPP + Adenine -> PPi + AMP + H+  (cytosol)
   Genes: 1122147_._4_._peg_._1283

32. Adenosine:phosphate alpha-D-ribosyltransferase, EC 2.4.2.1
   Phosphate + Adenosine <-> Adenine + Ribose 1-phosphate  (cytosol)
   Genes: 1122147_._4_._peg_._1758

33. urate-3-ribonucleoside:phosphate D-ribosyltransferase, EC 2.4.2.16
   Phosphate + Urate-3-ribonucleoside <-> Urate + Ribose 1-phosphate  (cytosol)
   Genes: 1122147_._4_._peg_._1788

34. 1-(5-Phosphoribosyl)-5-amino-4-carboxyimidazole:L-aspartate ligase (ADP-forming), EC 6.3.2.6
   ATP + L-Aspartate + 5'-Phosphoribosyl-4-carboxy-5-aminoimidazole -> ADP + Phosphate + H+ + SAICAR  (cytosol)
   Genes: 1122147_._4_._peg_._662 or 1122147_._4_._peg_._667

35. ADPribose ribophosphohydrolase, EC 3.6.1.-, 3.6.1.13, 3.6.1.21
   H2O + ADPribose -> AMP + 2 H+ + ribose-5-phosphate  (cytosol)
   Genes: 1122147_._4_._peg_._2002

36. ATP:deoxyadenosine 5'-phosphotransferase, EC 2.7.1.76
   ATP + Deoxyadenosine <-> ADP + H+ + dAMP  (cytosol)
   Genes: (1122147_._4_._peg_._1878 or 1122147_._4_._peg_._2896) and (1122147_._4_._peg_._1878 or 1122147_._4_._peg_._2896)

37. ATP:dAMP phosphotransferase, EC 2.7.4.11, 2.7.4.3
   ATP + H+ + dAMP <-> ADP + dADP  (cytosol)
   Genes: 1122147_._4_._peg_._1449

38. 2'-Deoxyadenosine 5'-diphosphate:oxidized-thioredoxin 2'-oxidoreductase, EC 1.17.4.1
   ADP + trdrd -> H2O + dADP + trdox  (cytosol)
   Genes: 1122147_._4_._peg_._1382 and 1122147_._4_._peg_._1383 and 1122147_._4_._peg_._1959

39. ATP:GTP 3'-diphosphotransferase, EC 2.7.6.5
   ATP + GTP <-> AMP + 2 H+ + Guanosine 5'-triphosphate,3'-diphosphate  (cytosol)
   Genes: 1122147_._4_._peg_._3106 or 1122147_._4_._peg_._882

40. 2',3'-Cyclic AMP 3'-nucleotidohydrolase, EC 3.1.4.16
   H2O + 2',3'-Cyclic AMP -> H+ + 3'-AMP  (cytosol)
   Genes: 1122147_._4_._peg_._1950

41. 2',3'-Cyclic GMP 3'-nucleotidohydrolase, EC 3.1.4.16
   H2O + 2',3'-Cyclic GMP -> H+ + Gp  (cytosol)
   Genes: 1122147_._4_._peg_._1950

42. ATP:adenosine 5'-phosphotransferase, EC 2.7.1.20, 2.7.1.74
   ATP + Adenosine <-> ADP + AMP + H+  (cytosol)
   Genes: 1122147_._4_._peg_._3083

43. 2'-Deoxyguanosine 5'-diphosphate:oxidized-thioredoxin 2'-oxidoreductase, EC 1.17.4.1
   GDP + trdrd -> H2O + dGDP + trdox  (cytosol)
   Genes: 1122147_._4_._peg_._1382 and 1122147_._4_._peg_._1383 and 1122147_._4_._peg_._1959

44. 5-Hydroxyisourate amidohydrolase, EC 3.5.2.17
   H2O + 5-Hydroxyisourate -> H+ + 5-Hydroxy-2-oxo-4-ureido-2,5-dihydro-1H-imidazole-5-carboxylate  (cytosol)
   Genes: 1122147_._4_._peg_._818

45. rxn04457
   5-Hydroxy-2-oxo-4-ureido-2,5-dihydro-1H-imidazole-5-carboxylate -> CO2 + (R)-Allantoin  (cytosol)

46. Deoxyadenosine aminohydrolase, EC 3.5.4.4
   H2O + H+ + Deoxyadenosine -> NH3 + Deoxyinosine  (cytosol)
   Genes: 1122147_._4_._peg_._1790

47. Adenosine aminohydrolase, EC 3.5.4.4
   H2O + H+ + Adenosine -> NH3 + Inosine  (cytosol)
   Genes: 1122147_._4_._peg_._1790

48. 2'-Deoxyadenosine 5'-triphosphate:oxydized-thioredoxin 2'-oxidoreductase, EC 1.17.4.2
   ATP + trdrd -> H2O + dATP + trdox  (cytosol)
   Genes: 1122147_._4_._peg_._1658

49. dGTP triphosphohydrolase, EC 3.1.5.1
   Deoxyguanosine + Triphosphate -> H2O + dGTP  (cytosol)

Subsystem: Purine metabolism